One subsystem of Path2Models BMID000000142040, a genome-scale metabolic model of Thermotoga petrophila (strain RKU-1 / ATCC BAA-488 / DSM 13995): 22 reactions and 40 genes.
The model assigns no subsystems; reactions are grouped by the KEGG pathway of their KEGG reaction, so a group may be only a fragment of its pathway. Arrows are two-way because the pipeline did not curate directions.

1. D-fructose-1,6-bisphosphate D-glyceraldehyde-3-phosphate-lyase (glycerone-phosphate-forming), EC 4.1.2.13
   D-fructofuranose 1,6-bisphosphate(4-) ⇌ D-glyceraldehyde 3-phosphate + glycerone phosphate  (intracellular)
   Genes: Tpet_0651 or MetaCyc_GHJI_667_MONOMER

2. ATP:glycerone phosphotransferase, EC 2.7.1.29
   H(+) + ADP + glycerone phosphate ⇌ ATP + glycerone  (intracellular)

3. ATP:D-fructose-6-phosphate 1-phosphotransferase, EC 2.7.1.11
   H(+) + D-fructofuranose 1,6-bisphosphate(4-) + ADP ⇌ ATP + beta-D-fructofuranose 6-phosphate(2-)  (intracellular)
   Genes: Tpet_0623 or Tpet_0715 or MetaCyc_GHJI_639_MONOMER or MetaCyc_GHJI_731_MONOMER

4. D-Fructose-1,6-bisphosphate 1-phosphohydrolase, EC 3.1.3.11
   H2O + D-fructofuranose 1,6-bisphosphate(4-) ⇌ beta-D-fructofuranose 6-phosphate(2-) + phosphate  (intracellular)
   Genes: Tpet_0623 or Tpet_0715

5. 3-Phospho-D-glycerate:NAD+ 2-oxidoreductase, EC 1.1.1.95
   H(+) + NADH(2-) + 3-phospho-hydroxypyruvate ⇌ 3-phospho-D-glycerate + NAD(+)  (intracellular)
   Genes: Tpet_0592 or Tpet_1382

6. 2-Phospho-D-glycerate 2,3-phosphomutase, EC 5.4.2.1, 5.4.2.4
   3-phospho-D-glycerate ⇌ 2-phospho-D-glycerate  (intracellular)
   Genes: Tpet_1062 or Tpet_1409 or MetaCyc_GHJI_1454_MONOMER or MetaCyc_GHJI_1093_MONOMER

7. 2-phospho-D-glycerate hydro-lyase (phosphoenolpyruvate-forming), EC 4.2.1.11
   H2O + phosphoenolpyruvate ⇌ 2-phospho-D-glycerate  (intracellular)
   Genes: Tpet_0050 or MetaCyc_GHJI_50_MONOMER

8. ATP:(R)-glycerate 2-phosphotransferase, EC 2.7.1.165, 2.7.1.31
   H(+) + 2-phospho-D-glycerate + ADP ⇌ D-glycerate + ATP  (intracellular)
   Genes: MetaCyc_GHJI_1247_MONOMER

9. D-Glycerate:NAD+ 2-oxidoreductase, EC 1.1.1.26, 1.1.1.29, 1.1.1.79, 1.1.1.81
   H(+) + NADH(2-) + 3-hydroxypyruvate ⇌ D-glycerate + NAD(+)  (intracellular)
   Genes: Tpet_1207

10. (S)-malate:NAD+ oxidoreductase, EC 1.1.1.299, 1.1.1.37, 1.1.1.38
   H(+) + NADH(2-) + oxaloacetate ⇌ NAD(+) + (S)-malate  (intracellular)
   Genes: MetaCyc_GHJI_1482_MONOMER

11. (S)-Malate:CoA ligase (ADP-forming), EC 6.2.1.9
   CoA + ATP + (S)-malate ⇌ (S)-malyl-CoA + ADP + phosphate  (intracellular)

12. (3S)-3-carboxy-3-hydroxypropanoyl-CoA glyoxylate-lyase (acetyl-CoA-forming), EC 4.1.3.24
   acetyl-CoA(4-) + glyoxylate ⇌ (S)-malyl-CoA  (intracellular)

13. acetyl-CoA:phosphate acetyltransferase, EC 2.3.1.8
   CoA + acetyl phosphate(2-) ⇌ acetyl-CoA(4-) + phosphate  (intracellular)
   Genes: Tpet_0542 or Tpet_1615 or MetaCyc_GHJI_1665_MONOMER

14. pyruvate:ferredoxin 2-oxidoreductase (CoA-acetylating), EC 1.2.7.-, 1.2.7.1
   H(+) + CO(2) + reduced ferredoxin + acetyl-CoA(4-) ⇌ CoA + oxidized ferredoxin + pyruvate  (intracellular)
   Genes: Tpet_0905 or Tpet_0906 or Tpet_0907 or Tpet_0908 or Tpet_0532 or MetaCyc_GHJI_528_MONOMER or MetaCyc_GHJI_937_MONOMER or MetaCyc_GHJI_938_MONOMER or MetaCyc_GHJI_1078_MONOMER

15. carbon-monoxide,water:ferredoxin oxidoreductase, EC 1.2.7.4
   CO(2) + reduced ferredoxin ⇌ oxidized ferredoxin + H2O + carbon monoxide(1+)  (intracellular)
   Genes: Tpet_0524

16. carbon monoxide dehydrogenase/acetyl-CoA synthase (CODH/ACS), EC 1.2.7.4, 1.2.99.2, 2.1.1.245, 2.3.1.-, 2.3.1.169
   H(+) + acetyl-CoA(4-) + 5,6,7,8-tetrahydromethanopterin(3-) ⇌ CoA + 5-methyl-5,6,7,8-tetrahydromethanopterin + carbon monoxide(1+)  (intracellular)
   Genes: Tpet_0524

17. ATP:pyruvate,water phosphotransferase, EC 2.7.9.2
   H2O + pyruvate + ATP ⇌ 2 H(+) + AMP + phosphoenolpyruvate + phosphate  (intracellular)
   Genes: Tpet_0716 or MetaCyc_GHJI_668_MONOMER

18. ATP:acetate phosphotransferase, EC 2.7.2.1, 2.7.2.15
   acetyl phosphate(2-) + ADP ⇌ acetate + ATP  (intracellular)
   Genes: Tpet_0650 or MetaCyc_GHJI_666_MONOMER

19. (R)-2-phospho-3-sulfolactate phosphohydrolase, EC 3.1.3.71
   (2R)-2-O-phosphonato-3-sulfonatolactate(4-) + H2O ⇌ (R)-3-sulfolactate + phosphate  (intracellular)
   Genes: Tpet_0131 or MetaCyc_GHJI_134_MONOMER

20. 5,10-Methylenetetrahydrofolate:glycine hydroxymethyltransferase, EC 2.1.2.1
   (6R)-5,10-methylenetetrahydrofolate + H2O + glycine ⇌ L-serine + (6S)-5,6,7,8-tetrahydrofolate  (intracellular)
   Genes: Tpet_0209 or Tpet_0713 or MetaCyc_GHJI_214_MONOMER

21. 5,10-methylenetetrahydromethanopterin:glycine hydroxymethyltransferase, EC 2.1.2.-, 2.1.2.1
   H2O + glycine + 5,10-methylenetetrahydromethanopterin(3-) ⇌ L-serine + 5,6,7,8-tetrahydromethanopterin(3-)  (intracellular)
   Genes: Tpet_0209

22. L-Serine:glyoxylate aminotransferase, EC 2.6.1.45
   L-serine + glyoxylate ⇌ glycine + 3-hydroxypyruvate  (intracellular)
   Genes: Tpet_0209 or MetaCyc_GHJI_1425_MONOMER

Subsystem: Methane metabolism